Pathway: Metabolic pathways - Panacibacter ginsenosidivorans (part 4 of 7)
KEGG pathway pgin01100
Organism: Panacibacter ginsenosidivorans (Prokaryotes > Bacteria > Bacteroidota > Panacibacter)
Projected from a reference pathway through KEGG orthologs, so not all of it need apply to this organism.

NAD biosynthesis, tryptophan => quinolinate => NAD (module M00912, partly present)
9) Deamino-NAD+ <=> NAD+. Reaction R00257 (FRZ67_13090), as in step 5 of module M00115.

PreQ1 biosynthesis, GTP => 7-Aminomethyl-7-deazaguanine (module M00988, partly present)
1) GTP <=> Formamidopyrimidine nucleoside triphosphate. Reaction R00428 (folE), as in step 1 of module M00126.
2) Formamidopyrimidine nucleoside triphosphate <=> 2,5-Diaminopyrimidine nucleoside triphosphate. Reaction R05046 (folE), as in step 2 of module M00126.
3) 2,5-Diaminopyrimidine nucleoside triphosphate <=> 2,5-Diamino-6-(5'-triphosphoryl-3',4'-trihydroxy-2'-oxopentyl)-amino-4-oxopyrimidine. Reaction R05048 (folE), as in step 3 of module M00126.
4) 2,5-Diamino-6-(5'-triphosphoryl-3',4'-trihydroxy-2'-oxopentyl)-amino-4-oxopyrimidine <=> 7,8-Dihydroneopterin 3'-triphosphate. Reaction R04639 (folE), as in step 4 of module M00126.
5) 7,8-Dihydroneopterin 3'-triphosphate <=> 6-Carboxy-5,6,7,8-tetrahydropterin. 7,8-Dihydroneopterin 3'-triphosphate + H2O <=> 6-Carboxy-5,6,7,8-tetrahydropterin + Acetaldehyde + Triphosphate (R09959, EC 4.1.2.50). Catalysed by 6-pyruvoyltetrahydropterin/6-carboxytetrahydropterin synthase: FRZ67_22785, FRZ67_22790.
6) 6-Carboxy-5,6,7,8-tetrahydropterin <=> 7-Carboxy-7-carbaguanine. 6-Carboxy-5,6,7,8-tetrahydropterin <=> 7-Carboxy-7-carbaguanine + Ammonia (R10002, EC 4.3.99.3). Catalysed by 7-carboxy-7-deazaguanine synthase: FRZ67_06555.
7) 7-Carboxy-7-carbaguanine <=> 7-Cyano-7-carbaguanine. Reaction R09978. No gene is listed for this step.
8) 7-Cyano-7-carbaguanine <=> 7-Aminomethyl-7-carbaguanine. Reaction R07605. No gene is listed for this step.

Shikimate pathway, phosphoenolpyruvate + erythrose-4P => chorismate (module M00022, partly present)
1) Phosphoenolpyruvate + D-Erythrose 4-phosphate <=> 2-Dehydro-3-deoxy-D-arabino-heptonate 7-phosphate. Reaction R01826. No gene is listed for this step.
2) 2-Dehydro-3-deoxy-D-arabino-heptonate 7-phosphate <=> 3-Dehydroquinate. 2-Dehydro-3-deoxy-D-arabino-heptonate 7-phosphate <=> 3-Dehydroquinate + Orthophosphate (R03083, EC 4.2.3.4). Catalysed by 3-dehydroquinate synthase: aroB (FRZ67_07030).
3) 3-Dehydroquinate <=> 3-Dehydroshikimate. 3-Dehydroquinate <=> 3-Dehydroshikimate + H2O (R03084, EC 4.2.1.10). Catalysed by 3-dehydroquinate dehydratase II: aroQ (FRZ67_05175).
4) 3-Dehydroshikimate <=> Shikimate. Reaction R02413. No gene is listed for this step.
5) Shikimate <=> Shikimate 3-phosphate. ATP + Shikimate <=> ADP + Shikimate 3-phosphate (R02412, EC 2.7.1.71). Catalysed by shikimate kinase: FRZ67_16135.
6) Shikimate 3-phosphate <=> 5-O-(1-Carboxyvinyl)-3-phosphoshikimate. Phosphoenolpyruvate + Shikimate 3-phosphate <=> Orthophosphate + 5-O-(1-Carboxyvinyl)-3-phosphoshikimate (R03460, EC 2.5.1.19). Catalysed by 3-phosphoshikimate 1-carboxyvinyltransferase: aroA (FRZ67_07025).
7) 5-O-(1-Carboxyvinyl)-3-phosphoshikimate <=> Chorismate. 5-O-(1-Carboxyvinyl)-3-phosphoshikimate <=> Chorismate + Orthophosphate (R01714, EC 4.2.3.5). Catalysed by chorismate synthase: FRZ67_07015.

Pyrimidine deoxyribonucleotide biosynthesis, UDP => dTTP (module M00938, partly present)
1) UDP <=> dUDP. Reaction R02018 (FRZ67_16305), as in step 7 of module M00053.
2) dUDP <=> dUTP. Reaction R02331 (FRZ67_05055), as in step 8 of module M00053.
3) dUTP <=> dUMP. dUTP + H2O <=> dUMP + Diphosphate (R02100, EC 3.6.1.23). Catalysed by dUTP diphosphatase: FRZ67_09660.
4) dUMP <=> dTMP. dUMP + 5,10-Methylenetetrahydrofolate <=> Dihydrofolate + dTMP (R02101, EC 2.1.1.45). Catalysed by thymidylate synthase: FRZ67_08435, FRZ67_21430.
5) dTMP <=> dTDP. Reaction R02094. No gene is listed for this step.
6) dTDP <=> dTTP. ATP + dTDP <=> ADP + dTTP (R02093, EC 2.7.4.6). Catalysed by nucleoside-diphosphate kinase: FRZ67_05055.

Glucuronate degradation, glucuronate => pyruvate + glyceraldehyde-3P (module M00061, partly present)
1) D-Glucuronate <=> D-Fructuronate (R01482, EC 5.3.1.12). Catalysed by glucuronate isomerase: uxaC.
2) D-Fructuronate <=> D-Mannonate. Reaction R02454. No gene is listed for this step.
3) D-Mannonate <=> 2-Dehydro-3-deoxy-D-gluconate. D-Mannonate <=> 2-Dehydro-3-deoxy-D-gluconate + H2O (R05606, EC 4.2.1.8). Catalysed by mannonate dehydratase: uxuA (FRZ67_09560).
4) 2-Dehydro-3-deoxy-D-gluconate <=> 2-Dehydro-3-deoxy-6-phospho-D-gluconate. Reaction R01541 (FRZ67_08175), as in step 4 of module M00631.
5) 2-Dehydro-3-deoxy-6-phospho-D-gluconate <=> Pyruvate + D-Glyceraldehyde 3-phosphate. Reaction R05605 (FRZ67_04805, FRZ67_08170), as in step 5 of module M00631.

Tyrosine degradation, tyrosine => homogentisate (module M00044, partly present)
1) L-Tyrosine <=> 3-(4-Hydroxyphenyl)pyruvate. L-Tyrosine + 2-Oxoglutarate <=> 3-(4-Hydroxyphenyl)pyruvate + L-Glutamate (R00734, EC 2.6.1.1, 2.6.1.9). Catalysed by aspartate aminotransferase: FRZ67_02980, FRZ67_20250; histidinol-phosphate aminotransferase: hisC.
2) 3-(4-Hydroxyphenyl)pyruvate <=> Homogentisate. 3-(4-Hydroxyphenyl)pyruvate + Oxygen <=> Homogentisate + CO2 (R02521, EC 1.13.11.27). Catalysed by 4-hydroxyphenylpyruvate dioxygenase: hppD (FRZ67_04390).
3) Homogentisate <=> 4-Maleylacetoacetate. Homogentisate + Oxygen <=> 4-Maleylacetoacetate (R02519, EC 1.13.11.5). Catalysed by homogentisate 1,2-dioxygenase: FRZ67_15920.
4) 4-Maleylacetoacetate <=> 4-Fumarylacetoacetate. Reaction R03181. No gene is listed for this step.
5) 4-Fumarylacetoacetate <=> Acetoacetate + Fumarate. Acetoacetate + Fumarate <=> 4-Fumarylacetoacetate + H2O (R01364, EC 3.7.1.2). Catalysed by fumarylacetoacetate (FAA) hydrolase: FRZ67_10310.

Pantothenate biosynthesis, valine/L-aspartate => pantothenate (module M00119, partly present)
1) L-Valine <=> 3-Methyl-2-oxobutanoic acid. Reaction R01214 (FRZ67_07285, FRZ67_07495, FRZ67_08705), as in step 5 of module M00019.
2) 3-Methyl-2-oxobutanoic acid <=> 2-Dehydropantoate. 5,10-Methylenetetrahydrofolate + 3-Methyl-2-oxobutanoic acid + H2O <=> Tetrahydrofolate + 2-Dehydropantoate (R01226, EC 2.1.2.11). Catalysed by 3-methyl-2-oxobutanoate hydroxymethyltransferase: panB (FRZ67_04290).
3) 2-Dehydropantoate <=> (R)-Pantoate. Reaction R02472. No gene is listed for this step.
4) New starting compound: L-Aspartate <=> beta-Alanine. L-Aspartate <=> beta-Alanine + CO2 (R00489, EC 4.1.1.11). Catalysed by aspartate 1-decarboxylase: FRZ67_04265.
5) (R)-Pantoate + beta-Alanine <=> Pantothenate. ATP + (R)-Pantoate + beta-Alanine <=> AMP + Diphosphate + Pantothenate (R02473, EC 6.3.2.1). Catalysed by pantoate--beta-alanine ligase: FRZ67_04260.

Molybdenum cofactor biosynthesis, GTP => molybdenum cofactor (module M00880, partly present)
1) GTP <=> (8S)-3',8-Cyclo-7,8-dihydroguanosine 5'-triphosphate. GTP + S-Adenosyl-L-methionine + Reduced acceptor <=> (8S)-3',8-Cyclo-7,8-dihydroguanosine 5'-triphosphate + 5'-Deoxyadenosine + L-Methionine + Acceptor (R09394, EC 4.1.99.22). Catalysed by GTP 3',8-cyclase: moaA (FRZ67_07635).
2) (8S)-3',8-Cyclo-7,8-dihydroguanosine 5'-triphosphate <=> Precursor Z. (8S)-3',8-Cyclo-7,8-dihydroguanosine 5'-triphosphate + H2O <=> Precursor Z + Diphosphate (R11372, EC 4.6.1.17). Catalysed by cyclic pyranopterin monophosphate synthase: moaC (FRZ67_22750).
3) Precursor Z <=> Molybdopterin. Precursor Z + 2 Thiocarboxy-[sulfur-carrier protein] <=> Molybdopterin + 2 Sulfur-carrier protein (R09395, EC 2.8.1.12). Catalysed by molybdopterin synthase catalytic subunit: FRZ67_17990.
4) Molybdopterin <=> Adenylated molybdopterin. Reaction R09726. No gene is listed for this step.
5) Adenylated molybdopterin <=> Molybdoenzyme molybdenum cofactor. Adenylated molybdopterin + Molybdate <=> Molybdoenzyme molybdenum cofactor + AMP + H2O (R09735, EC 2.10.1.1). Catalysed by molybdopterin molybdotransferase: FRZ67_22745.

UDP-MurNAc biosynthesis, Fru-6P => UDP-MurNAc (module M00995, partly present)
1) D-Fructose 6-phosphate <=> D-Glucosamine 6-phosphate. L-Glutamine + D-Fructose 6-phosphate <=> L-Glutamate + D-Glucosamine 6-phosphate (R00768, EC 2.6.1.16). Catalysed by glutamine---fructose-6-phosphate transaminase (isomerizing): glmS (FRZ67_21155).
2) D-Glucosamine 6-phosphate <=> alpha-D-Glucosamine 1-phosphate. Reaction R02060. No gene is listed for this step.
3) alpha-D-Glucosamine 1-phosphate <=> N-Acetyl-alpha-D-glucosamine 1-phosphate. Reaction R05332. No gene is listed for this step.
4) N-Acetyl-alpha-D-glucosamine 1-phosphate <=> UDP-N-acetyl-alpha-D-glucosamine. Reaction R00416. No gene is listed for this step.
5) UDP-N-acetyl-alpha-D-glucosamine <=> UDP-N-acetyl-3-(1-carboxyvinyl)-D-glucosamine. Phosphoenolpyruvate + UDP-N-acetyl-alpha-D-glucosamine <=> UDP-N-acetyl-3-(1-carboxyvinyl)-D-glucosamine + Orthophosphate (R00660, EC 2.5.1.7). Catalysed by UDP-N-acetylglucosamine 1-carboxyvinyltransferase: murA (FRZ67_16215).
6) UDP-N-acetyl-3-(1-carboxyvinyl)-D-glucosamine <=> UDP-N-acetylmuramate. UDP-N-acetylmuramate + NAD+ <=> UDP-N-acetyl-3-(1-carboxyvinyl)-D-glucosamine + NADH + H+ (R03191, EC 1.3.1.98). Catalysed by UDP-N-acetylmuramate dehydrogenase: murB (FRZ67_22040). Alternatively: UDP-N-acetylmuramate + NADP+ <=> UDP-N-acetyl-3-(1-carboxyvinyl)-D-glucosamine + NADPH + H+ (R03192, EC 1.3.1.98). Catalysed by UDP-N-acetylmuramate dehydrogenase: murB.

Phenylalanine biosynthesis, chorismate => phenylpyruvate => phenylalanine (module M00024, partly present)
1) Chorismate <=> Prephenate (R01715, EC 5.4.99.5). Catalysed by chorismate mutase: FRZ67_07035.
2) Prephenate <=> Phenylpyruvate. Prephenate <=> Phenylpyruvate + H2O + CO2 (R01373, EC 4.2.1.51). Catalysed by prephenate dehydratase: FRZ67_07060.
3) Phenylpyruvate <=> L-Phenylalanine. L-Phenylalanine + 2-Oxoglutarate <=> Phenylpyruvate + L-Glutamate (R00694, EC 2.6.1.1, 2.6.1.9). Catalysed by aspartate aminotransferase: FRZ67_02980, FRZ67_20250; histidinol-phosphate aminotransferase: hisC.

GABA (gamma-Aminobutyrate) shunt (module M00027, partly present)
1) L-Glutamate <=> 4-Aminobutanoate. Reaction R00261. No gene is listed for this step.
2) 4-Aminobutanoate <=> Succinate semialdehyde. 4-Aminobutanoate + 2-Oxoglutarate <=> Succinate semialdehyde + L-Glutamate (R01648, EC 2.6.1.19). Catalysed by 4-aminobutyrate aminotransferase / (S)-3-amino-2-methylpropionate transaminase / 5-aminovalerate transaminase: FRZ67_01840, FRZ67_01860.
3) Succinate semialdehyde <=> Succinate. Succinate semialdehyde + NAD+ + H2O <=> Succinate + NADH + H+ (R00713, EC 1.2.1.16). Catalysed by succinate-semialdehyde dehydrogenase / glutarate-semialdehyde dehydrogenase: FRZ67_01835, FRZ67_01845. Alternatively: Succinate semialdehyde + NADP+ + H2O <=> Succinate + NADPH + H+ (R00714, EC 1.2.1.16, 1.2.1.79). Catalysed by succinate-semialdehyde dehydrogenase / glutarate-semialdehyde dehydrogenase: FRZ67_01835, FRZ67_01845.

Coenzyme M biosynthesis (module M00358, partly present)
1) Phosphoenolpyruvate <=> (2R)-O-Phospho-3-sulfolactate. (2R)-O-Phospho-3-sulfolactate <=> Sulfite + Phosphoenolpyruvate (R07476, EC 4.4.1.19). Catalysed by phosphosulfolactate synthase: FRZ67_08215.
2) (2R)-O-Phospho-3-sulfolactate <=> (2R)-3-Sulfolactate. (2R)-O-Phospho-3-sulfolactate + H2O <=> (2R)-3-Sulfolactate + Orthophosphate (R05789, EC 3.1.3.71). Catalysed by 2-phosphosulfolactate phosphatase: FRZ67_12565.
3) (2R)-3-Sulfolactate <=> 3-Sulfopyruvate. (2R)-3-Sulfolactate + NAD+ <=> 3-Sulfopyruvate + NADH + H+ (R07136, EC 1.1.1.337, 1.1.1.37). Catalysed by malate dehydrogenase: mdh; L-2-hydroxycarboxylate dehydrogenase (NAD+): FRZ67_22035.
4) 3-Sulfopyruvate <=> Sulfoacetaldehyde. Reaction R05774. No gene is listed for this step.
5) Sulfoacetaldehyde <=> Coenzyme M. Reaction R09153. No gene is listed for this step.

C1-unit interconversion, prokaryotes (module M00140, partly present)
1) Tetrahydrofolate <=> 5,10-Methylenetetrahydrofolate. 5,10-Methylenetetrahydrofolate + Glycine + H2O <=> Tetrahydrofolate + L-Serine (R00945, EC 2.1.2.1). Catalysed by glycine hydroxymethyltransferase: FRZ67_21580.
2) 5,10-Methylenetetrahydrofolate <=> 5,10-Methenyltetrahydrofolate. 5,10-Methylenetetrahydrofolate + NADP+ <=> 5,10-Methenyltetrahydrofolate + NADPH (R01220, EC 1.5.1.5). Catalysed by methylenetetrahydrofolate dehydrogenase (NADP+) / methenyltetrahydrofolate cyclohydrolase: FRZ67_06550.
3) 5,10-Methenyltetrahydrofolate <=> 10-Formyltetrahydrofolate. 5,10-Methenyltetrahydrofolate + H2O <=> 10-Formyltetrahydrofolate + H+ (R01655, EC 3.5.4.9). Catalysed by methylenetetrahydrofolate dehydrogenase (NADP+) / methenyltetrahydrofolate cyclohydrolase: FRZ67_06550.
4) 10-Formyltetrahydrofolate <=> Tetrahydrofolate. Reaction R00943. No gene is listed for this step.

Denitrification, nitrate => nitrogen (module M00529, partly present)
1) Nitrate <=> Nitrite. Reaction R00798. No gene is listed for this step.
2) Nitrite <=> Nitric oxide. Nitric oxide + H2O + Ferricytochrome c <=> Nitrite + Ferrocytochrome c + H+ (R00783, EC 1.7.2.1). Catalysed by nitrite reductase (NO-forming): FRZ67_18485. Alternatively: Nitric oxide + H2O + Oxidized azurin <=> Nitrite + Reduced azurin + H+ (R00785, EC 1.7.2.1). Catalysed by nitrite reductase (NO-forming): FRZ67_18485.
3) Nitric oxide <=> Nitrous oxide. Reaction R00294. No gene is listed for this step.
4) Nitrous oxide <=> Nitrogen. Nitrogen + 2 Ferricytochrome c + H2O <=> Nitrous oxide + 2 Ferrocytochrome c + 2 H+ (R02804, EC 1.7.2.4). Catalysed by nitrous-oxide reductase: nosZ (FRZ67_00065).

Galactose degradation, Leloir pathway, galactose => alpha-D-glucose-1P (module M00632, partly present)
1) D-Galactose <=> alpha-D-Galactose (R10619, EC 5.1.3.3). Catalysed by aldose 1-epimerase: FRZ67_11990, FRZ67_14625.
2) alpha-D-Galactose <=> alpha-D-Galactose 1-phosphate. ATP + alpha-D-Galactose <=> ADP + alpha-D-Galactose 1-phosphate (R01092, EC 2.7.1.6). Catalysed by galactokinase: galK (FRZ67_21165).
3) alpha-D-Galactose 1-phosphate + UDP-glucose <=> UDP-alpha-D-galactose + D-Glucose 1-phosphate. Reaction R00955. No gene is listed for this step.
4) UDP-alpha-D-galactose <=> UDP-glucose. Reaction R00291 (galE, FRZ67_13615), as in step 1 of module M01004.

Guanine ribonucleotide degradation, GMP => Urate (module M00959, partly present)
1) GMP <=> Guanosine. GMP + H2O <=> Guanosine + Orthophosphate (R01227, EC 3.1.3.5). Catalysed by 5'/3'-nucleotidase: surE (FRZ67_05130).
2) Guanosine <=> Guanine. Guanosine + Orthophosphate <=> Guanine + alpha-D-Ribose 1-phosphate (R02147, EC 2.4.2.1). Catalysed by purine-nucleoside phosphorylase: FRZ67_22350.
3) Guanine <=> Xanthine. Guanine + H2O <=> Xanthine + Ammonia (R01676, EC 3.5.4.3). Catalysed by guanine deaminase: FRZ67_17625.
4) Xanthine <=> Urate. Reaction R02103 or R02107. No gene is listed for this step.

Serine biosynthesis, glycerate-3P => serine (module M00020, partly present)
1) 3-Phospho-D-glycerate <=> 3-Phosphonooxypyruvate. 3-Phospho-D-glycerate + NAD+ <=> 3-Phosphonooxypyruvate + NADH + H+ (R01513, EC 1.1.1.95). Catalysed by D-3-phosphoglycerate dehydrogenase / 2-oxoglutarate reductase: FRZ67_09770, serA (FRZ67_22950).
2) 3-Phosphonooxypyruvate <=> O-Phospho-L-serine. O-Phospho-L-serine + 2-Oxoglutarate <=> 3-Phosphonooxypyruvate + L-Glutamate (R04173, EC 2.6.1.52). Catalysed by phosphoserine aminotransferase: serC (FRZ67_11325).
3) O-Phospho-L-serine <=> L-Serine. Reaction R00582. No gene is listed for this step.

Polyamine biosynthesis, arginine => agmatine => putrescine => spermidine (module M00133, partly present)
1) L-Arginine <=> Agmatine. L-Arginine <=> Agmatine + CO2 (R00566, EC 4.1.1.19). Catalysed by arginine decarboxylase: FRZ67_20475.
2) Agmatine <=> Putrescine. Agmatine + H2O <=> Putrescine + Urea (R01157, EC 3.5.3.11). Catalysed by agmatinase: FRZ67_03260.
3) New starting compound: S-Adenosyl-L-methionine <=> S-Adenosylmethioninamine. Reaction R00178. No gene is listed for this step.
4) S-Adenosylmethioninamine + Putrescine <=> Spermidine. Reaction R01920. No gene is listed for this step.

GABA biosynthesis, eukaryotes, putrescine => GABA (module M00135, partly present)
1) Putrescine <=> N-Acetylputrescine. Reaction R01156. No gene is listed for this step.
2) N-Acetylputrescine <=> N4-Acetylaminobutanal. N-Acetylputrescine + H2O + Oxygen <=> N4-Acetylaminobutanal + Ammonia + Hydrogen peroxide (R04025, EC 1.4.3.4). Catalysed by monoamine oxidase: FRZ67_06755.
3) N4-Acetylaminobutanal <=> 4-Acetamidobutanoate. N4-Acetylaminobutanal + NAD+ + H2O <=> 4-Acetamidobutanoate + NADH + H+ (R05050, EC 1.2.1.3). Catalysed by aldehyde dehydrogenase (NAD+): FRZ67_10055.
4) 4-Acetamidobutanoate <=> 4-Aminobutanoate. Reaction R01987. No gene is listed for this step.

Propanoyl-CoA metabolism, propanoyl-CoA => succinyl-CoA (module M00741, partly present)
1) Propanoyl-CoA <=> (S)-Methylmalonyl-CoA. Reaction R01859. No gene is listed for this step.
2) (S)-Methylmalonyl-CoA <=> (R)-Methylmalonyl-CoA. (R)-Methylmalonyl-CoA <=> (S)-Methylmalonyl-CoA (R02765, EC 5.1.99.1). Catalysed by methylmalonyl-CoA/ethylmalonyl-CoA epimerase: mce (FRZ67_13310).
3) (R)-Methylmalonyl-CoA <=> Succinyl-CoA (R00833, EC 5.4.99.2). Catalysed by methylmalonyl-CoA mutase, N-terminal domain: FRZ67_01510; methylmalonyl-CoA mutase, C-terminal domain: FRZ67_14285.

Assimilatory nitrate reduction, nitrate => ammonia (module M00531, partly present)
1) Nitrate <=> Nitrite. Nitrite + H2O + 2 Oxidized ferredoxin <=> Nitrate + 2 Reduced ferredoxin (R00791, EC 1.7.7.2). Catalysed by ferredoxin-nitrate reductase: FRZ67_16995.
2) Nitrite <=> Ammonia. Ammonia + 3 NAD+ + 2 H2O <=> Nitrite + 3 NADH + 3 H+ (R00787, EC 1.7.1.15). Catalysed by nitrite reductase (NADH) large subunit: nirB (FRZ67_17015); nitrite reductase (NADH) small subunit: nirD (FRZ67_17010).

Glycogen degradation, glycogen => glucose-6P (module M00855, partly present)
1) Starch <=> D-Glucose 1-phosphate. Starch + Orthophosphate <=> Amylose + D-Glucose 1-phosphate (R02111, EC 2.4.1.1). Catalysed by glycogen phosphorylase: glgP (FRZ67_00125), glgP (FRZ67_07550); 4-alpha-glucanotransferase: FRZ67_21010.
2) D-Glucose 1-phosphate <=> D-Glucose 6-phosphate (R08639, EC 5.4.2.2). Catalysed by phosphoglucomutase: FRZ67_00535.

CDP-Abe biosynthesis, Glc-1P => CDP-Abe (module M01030, partly present)
1) D-Glucose 1-phosphate <=> CDP-glucose. CTP + D-Glucose 1-phosphate <=> Diphosphate + CDP-glucose (R00956, EC 2.7.7.33). Catalysed by glucose-1-phosphate cytidylyltransferase: rfbF (FRZ67_01065).
2) CDP-glucose <=> CDP-4-dehydro-6-deoxy-D-glucose. CDP-glucose <=> CDP-4-dehydro-6-deoxy-D-glucose + H2O (R02426, EC 4.2.1.45). Catalysed by CDP-glucose 4,6-dehydratase: rfbG (FRZ67_01060).
3) CDP-4-dehydro-6-deoxy-D-glucose <=> CDP-4-dehydro-3,6-dideoxy-D-glucose. Reaction R03391 or R03392. No gene is listed for this step.
4) CDP-4-dehydro-3,6-dideoxy-D-glucose <=> CDP-abequose. Reaction R08711. No gene is listed for this step.

Lutein biosynthesis, plants, lycopene => lutein (module M01040, partly present)
1) Lycopene <=> delta-Carotene. Reaction R06963. No gene is listed for this step.
2) delta-Carotene <=> alpha-Carotene (R06962, EC 5.5.1.19). Catalysed by lycopene beta-cyclase: FRZ67_12070.
3) alpha-Carotene <=> Zeinoxanthin. alpha-Carotene + 2 Reduced ferredoxin + H+ + Oxygen <=> Zeinoxanthin + 2 Oxidized ferredoxin + H2O (R07530, EC 1.14.15.24). Catalysed by beta-carotene 3-hydroxylase: FRZ67_12075.
4) Zeinoxanthin <=> Lutein. Reaction R07531. No gene is listed for this step.

UDP-MurNAc biosynthesis, anhMurNAc => UDP-MurNAc (module M00996, partly present)
1) 1,6-Anhydro-N-acetyl-beta-muramate <=> N-Acetylmuramic acid 6-phosphate. ATP + 1,6-Anhydro-N-acetyl-beta-muramate + H2O <=> ADP + N-Acetylmuramic acid 6-phosphate (R12755, EC 2.7.1.170). Catalysed by anhydro-N-acetylmuramic acid kinase: FRZ67_00885.
2) N-Acetylmuramic acid 6-phosphate <=> N-Acetylmuramate. Reaction R11785. No gene is listed for this step.
3) N-Acetylmuramate <=> N-Acetylmuramic acid alpha-1-phosphate. Reaction R11024. No gene is listed for this step.
4) N-Acetylmuramic acid alpha-1-phosphate <=> UDP-N-acetylmuramate. N-Acetylmuramic acid alpha-1-phosphate + UTP <=> UDP-N-acetylmuramate + Diphosphate (R11025, EC 2.7.7.99). Catalysed by N-acetyl-alpha-D-muramate 1-phosphate uridylyltransferase: FRZ67_14955.

Further reactions
* (S)-3-Hydroxyhexadecanoyl-CoA <=> 3-Oxopalmitoyl-CoA. (S)-3-Hydroxyhexadecanoyl-CoA + NAD+ <=> 3-Oxopalmitoyl-CoA + NADH + H+ (R04737, EC 1.1.1.35). Catalysed by 3-hydroxyacyl-CoA dehydrogenase: FRZ67_03580.
* 3-Oxopalmitoyl-CoA <=> Tetradecanoyl-CoA + Acetyl-CoA. Tetradecanoyl-CoA + Acetyl-CoA <=> CoA + 3-Oxopalmitoyl-CoA (R03991, EC 2.3.1.16). Catalysed by acetyl-CoA acyltransferase: FRZ67_12370.
* (S)-3-Hydroxytetradecanoyl-CoA <=> 3-Oxotetradecanoyl-CoA. (S)-3-Hydroxytetradecanoyl-CoA + NAD+ <=> 3-Oxotetradecanoyl-CoA + NADH (R04739, EC 1.1.1.35). Catalysed by 3-hydroxyacyl-CoA dehydrogenase: FRZ67_03580.
* 3-Oxotetradecanoyl-CoA <=> Lauroyl-CoA + Acetyl-CoA. Lauroyl-CoA + Acetyl-CoA <=> CoA + 3-Oxotetradecanoyl-CoA (R03858, EC 2.3.1.16). Catalysed by acetyl-CoA acyltransferase: FRZ67_12370.
* (S)-3-Hydroxydodecanoyl-CoA <=> 3-Oxododecanoyl-CoA. (S)-3-Hydroxydodecanoyl-CoA + NAD+ <=> 3-Oxododecanoyl-CoA + NADH + H+ (R04741, EC 1.1.1.35). Catalysed by 3-hydroxyacyl-CoA dehydrogenase: FRZ67_03580.
* 3-Oxododecanoyl-CoA <=> Decanoyl-CoA + Acetyl-CoA. Decanoyl-CoA + Acetyl-CoA <=> CoA + 3-Oxododecanoyl-CoA (R04742, EC 2.3.1.16). Catalysed by acetyl-CoA acyltransferase: FRZ67_12370.
* (S)-Hydroxydecanoyl-CoA <=> 3-Oxodecanoyl-CoA. (S)-Hydroxydecanoyl-CoA + NAD+ <=> 3-Oxodecanoyl-CoA + NADH + H+ (R04743, EC 1.1.1.35). Catalysed by 3-hydroxyacyl-CoA dehydrogenase: FRZ67_03580.
* 3-Oxodecanoyl-CoA <=> Octanoyl-CoA + Acetyl-CoA. Octanoyl-CoA + Acetyl-CoA <=> CoA + 3-Oxodecanoyl-CoA (R03778, EC 2.3.1.16). Catalysed by acetyl-CoA acyltransferase: FRZ67_12370.
* (S)-3-Hydroxyoctanoyl-CoA <=> 3-Oxooctanoyl-CoA. (S)-3-Hydroxyoctanoyl-CoA + NAD+ <=> 3-Oxooctanoyl-CoA + NADH + H+ (R04745, EC 1.1.1.35). Catalysed by 3-hydroxyacyl-CoA dehydrogenase: FRZ67_03580.
* 3-Oxooctanoyl-CoA <=> Hexanoyl-CoA + Acetyl-CoA. Hexanoyl-CoA + Acetyl-CoA <=> CoA + 3-Oxooctanoyl-CoA (R04747, EC 2.3.1.16). Catalysed by acetyl-CoA acyltransferase: FRZ67_12370.
* (S)-Hydroxyhexanoyl-CoA <=> 3-Oxohexanoyl-CoA. (S)-Hydroxyhexanoyl-CoA + NAD+ <=> 3-Oxohexanoyl-CoA + NADH + H+ (R04748, EC 1.1.1.35). Catalysed by 3-hydroxyacyl-CoA dehydrogenase: FRZ67_03580.
* 3-Oxohexanoyl-CoA <=> Butanoyl-CoA + Acetyl-CoA. Acetyl-CoA + Butanoyl-CoA <=> CoA + 3-Oxohexanoyl-CoA (R01177, EC 2.3.1.16, 2.3.1.9). Catalysed by acetyl-CoA C-acetyltransferase: FRZ67_00960; acetyl-CoA acyltransferase: FRZ67_12370.
* Crotonoyl-CoA <=> (S)-3-Hydroxybutanoyl-CoA. (S)-3-Hydroxybutanoyl-CoA <=> Crotonoyl-CoA + H2O (R03026, EC 4.2.1.150). Catalysed by short-chain-enoyl-CoA hydratase: FRZ67_14335.
* (S)-3-Hydroxybutanoyl-CoA <=> Acetoacetyl-CoA. (S)-3-Hydroxybutanoyl-CoA + NAD+ <=> Acetoacetyl-CoA + NADH + H+ (R01975, EC 1.1.1.35). Catalysed by 3-hydroxyacyl-CoA dehydrogenase: FRZ67_03580.
* Acetoacetyl-CoA <=> Acetyl-CoA. 2 Acetyl-CoA <=> CoA + Acetoacetyl-CoA (R00238, EC 2.3.1.16, 2.3.1.9). Catalysed by acetyl-CoA C-acetyltransferase: FRZ67_00960; acetyl-CoA acyltransferase: FRZ67_12370.
* Delta7-Avenasterol <=> 5-Dehydroavenasterol. Delta7-Avenasterol + 2 Ferrocytochrome b5 + Oxygen + 2 H+ <=> 5-Dehydroavenasterol + 2 Ferricytochrome b5 + 2 H2O (R07486, EC 1.14.19.20). Catalysed by Delta7-sterol 5-desaturase: FRZ67_18685.
* Episterol <=> 5-Dehydroepisterol. Episterol + 2 Ferrocytochrome b5 + Oxygen + 2 H+ <=> 5-Dehydroepisterol + 2 Ferricytochrome b5 + 2 H2O (R07491, EC 1.14.19.20). Catalysed by Delta7-sterol 5-desaturase: FRZ67_18685.
* 3-Oxopropanoate <=> 3-Hydroxypropanoate. 3-Hydroxypropanoate + NADP+ <=> 3-Oxopropanoate + NADPH + H+ (R09289, EC 1.1.1.-). Catalysed by 3-hydroxy acid dehydrogenase / malonic semialdehyde reductase: FRZ67_01585.
* 7,9,12-Octaketide intermediate 3 <=> Octaketide bicyclic intermediate. 7,9,12-Octaketide intermediate 3 <=> Octaketide bicyclic intermediate + H2O (R09305, EC 4.-.-.-). Catalysed by cyclase: FRZ67_10905.
* Lathosterol <=> 7-Dehydrocholesterol. Lathosterol + 2 Ferrocytochrome b5 + Oxygen + 2 H+ <=> 7-Dehydrocholesterol + 2 Ferricytochrome b5 + 2 H2O (R07215, EC 1.14.19.20). Catalysed by Delta7-sterol 5-desaturase: FRZ67_18685.
* 3-Oxo-OPC8-CoA <=> OPC6-CoA. OPC6-CoA + Acetyl-CoA <=> CoA + 3-Oxo-OPC8-CoA (R07891, EC 2.3.1.16). Catalysed by acetyl-CoA acyltransferase: FRZ67_12370.
* 3-Oxo-OPC6-CoA <=> OPC4-CoA. OPC4-CoA + Acetyl-CoA <=> CoA + 3-Oxo-OPC6-CoA (R07895, EC 2.3.1.16). Catalysed by acetyl-CoA acyltransferase: FRZ67_12370.
* 3-Oxo-OPC4-CoA <=> (+)-7-Isojasmonic acid CoA. (+)-7-Isojasmonic acid CoA + Acetyl-CoA <=> CoA + 3-Oxo-OPC4-CoA (R07899, EC 2.3.1.16). Catalysed by acetyl-CoA acyltransferase: FRZ67_12370.
* (2S)-Ethylmalonyl-CoA <=> (2R)-Ethylmalonyl-CoA (R09979, EC 5.1.99.1). Catalysed by methylmalonyl-CoA/ethylmalonyl-CoA epimerase: mce.
* 2-Oxoglutarate <=> L-Glutamate. L-Glutamate + NADP+ + H2O <=> 2-Oxoglutarate + Ammonia + NADPH + H+ (R00248, EC 1.4.1.13, 1.4.1.3). Catalysed by glutamate dehydrogenase (NAD(P)+): FRZ67_03430; glutamate synthase (NADPH) large chain: gltB (FRZ67_07105); glutamate synthase (NADPH) small chain: FRZ67_07100.
* D-Erythrose 4-phosphate + Glycerone phosphate <=> Sedoheptulose 1,7-bisphosphate. Sedoheptulose 1,7-bisphosphate <=> Glycerone phosphate + D-Erythrose 4-phosphate (R01829, EC 4.1.2.13). Catalysed by fructose-bisphosphate aldolase, class II: fbaA; fructose-bisphosphate aldolase, class I: FRZ67_15965.
* trans-Anhydromevalonate 5-phosphate <=> Isopentenyl phosphate. trans-Anhydromevalonate 5-phosphate <=> Isopentenyl phosphate + CO2 (R12895, EC 4.1.1.126). Catalysed by flavin prenyltransferase: FRZ67_13565.
* 5-Methylphenazine-1-carboxylate <=> Pyocyanine. 5-Methylphenazine-1-carboxylate + NADH + Oxygen <=> Pyocyanine + NAD+ + CO2 + H2O (R11346, EC 1.14.13.218). Catalysed by 5-methylphenazine-1-carboxylate 1-monooxygenase: FRZ67_05915.
* 5-Aminopentanoate <=> 5-Oxopentanoate. 5-Aminopentanoate + 2-Oxoglutarate <=> 5-Oxopentanoate + L-Glutamate (R02274, EC 2.6.1.48). Catalysed by 4-aminobutyrate aminotransferase / (S)-3-amino-2-methylpropionate transaminase / 5-aminovalerate transaminase: FRZ67_01840, FRZ67_01860.
* 5-Oxopentanoate <=> Glutarate. 5-Oxopentanoate + NAD+ + H2O <=> Glutarate + NADH + H+ (R02401, EC 1.2.1.20). Catalysed by succinate-semialdehyde dehydrogenase / glutarate-semialdehyde dehydrogenase: FRZ67_01835, FRZ67_01845.
* Glutaryl-CoA <=> Crotonoyl-CoA. Glutaryl-CoA + Electron-transferring flavoprotein <=> Crotonoyl-CoA + Reduced electron-transferring flavoprotein + CO2 (R02488, EC 1.3.8.6). Catalysed by glutaryl-CoA dehydrogenase: FRZ67_16145.
* 1,4-Dihydroxy-2-naphthoyl-CoA <=> 1,4-Dihydroxy-2-naphthoate. 1,4-Dihydroxy-2-naphthoyl-CoA + H2O <=> 1,4-Dihydroxy-2-naphthoate + CoA (R07262, EC 3.1.2.28). Catalysed by 1,4-dihydroxy-2-naphthoyl-CoA hydrolase: FRZ67_06785.
* L-2-Aminoadipate 6-semialdehyde <=> L-2-Aminoadipate (R13037). Catalysed by L-aminoadipate-semialdehyde dehydrogenase: FRZ67_02900.
* Hydroxypyruvate <=> D-Glycerate. D-Glycerate + NAD+ <=> Hydroxypyruvate + NADH + H+ (R01388, EC 1.1.1.26). Catalysed by glyoxylate reductase: FRZ67_06600.
* D-Glycerate <=> 2-Phospho-D-glycerate. D-Glycerate + ATP <=> 2-Phospho-D-glycerate + ADP (R08572, EC 2.7.1.165). Catalysed by glycerate 2-kinase: FRZ67_10605.
* Uridine <=> alpha-D-Ribose 1-phosphate. Uridine + Orthophosphate <=> Uracil + alpha-D-Ribose 1-phosphate (R01876, EC 2.4.2.3). Catalysed by uridine phosphorylase: FRZ67_20555.
* Thiamin monophosphate <=> Thiamin diphosphate. ATP + Thiamin monophosphate <=> ADP + Thiamin diphosphate (R00617, EC 2.7.4.16). Catalysed by thiamine-monophosphate kinase: thiL (FRZ67_14030).
* 1,4-Dihydroxy-2-naphthoate + all-trans-Polyprenyl diphosphate <=> Demethylmenaquinol. all-trans-Polyprenyl diphosphate + 1,4-Dihydroxy-2-naphthoate <=> Demethylmenaquinol + Diphosphate + CO2 (R10757, EC 2.5.1.74). Catalysed by 1,4-dihydroxy-2-naphthoate polyprenyltransferase: FRZ67_01745.
* Demethylmenaquinol <=> Menaquinol. Demethylmenaquinol + S-Adenosyl-L-methionine <=> Menaquinol + S-Adenosyl-L-homocysteine (R09736, EC 2.1.1.163). Catalysed by demethylmenaquinone methyltransferase / 2-methoxy-6-polyprenyl-1,4-benzoquinol methylase: ubiE (FRZ67_15985).
* 4-Hydroxybenzoate + all-trans-Polyprenyl diphosphate <=> 4-Hydroxy-3-polyprenylbenzoate. all-trans-Polyprenyl diphosphate + 4-Hydroxybenzoate <=> 4-Hydroxy-3-polyprenylbenzoate + Diphosphate (R05000, EC 2.5.1.39). Catalysed by 4-hydroxybenzoate polyprenyltransferase: FRZ67_01305.
* 4-Hydroxy-3-polyprenylbenzoate <=> 2-Polyprenylphenol. 2-Polyprenylphenol + CO2 <=> 4-Hydroxy-3-polyprenylbenzoate (R04985, EC 4.1.1.98). Catalysed by 4-hydroxy-3-polyprenylbenzoate decarboxylase: FRZ67_01770; flavin prenyltransferase: FRZ67_13565.
* 2-Methoxy-6-all-trans-polyprenyl-1,4-benzoquinol <=> 5-Methoxy-2-methyl-3-(all-trans-polyprenyl)benzene-1,4-diol. S-Adenosyl-L-methionine + 2-Methoxy-6-all-trans-polyprenyl-1,4-benzoquinol <=> S-Adenosyl-L-homocysteine + 5-Methoxy-2-methyl-3-(all-trans-polyprenyl)benzene-1,4-diol (R09737, EC 2.1.1.201). Catalysed by demethylmenaquinone methyltransferase / 2-methoxy-6-polyprenyl-1,4-benzoquinol methylase: ubiE.
* beta-D-Glucuronoside <=> D-Glucuronate. H2O + beta-D-Glucuronoside <=> D-Glucuronate + Alcohol (R01478, EC 3.2.1.31). Catalysed by beta-glucuronidase: FRZ67_00290.
* D-Xylulose <=> D-Xylulose 5-phosphate. ATP + D-Xylulose <=> ADP + D-Xylulose 5-phosphate (R01639, EC 2.7.1.17). Catalysed by xylulokinase: FRZ67_00280.
* Cob(II)yrinate a,c diamide <=> Adenosyl cobyrinate a,c diamide. 2 ATP + 2 Cob(II)yrinate a,c diamide + [Reduced NADPH---hemoprotein reductase] <=> 2 Triphosphate + 2 Adenosyl cobyrinate a,c diamide + [Oxidized NADPH---hemoprotein reductase] (R12184, EC 2.5.1.17). Catalysed by cob(I)alamin adenosyltransferase: FRZ67_06500.
* 2-Hydroxy-6-ketononatrienedioate <=> 2-Hydroxy-2,4-pentadienoate. 2-Hydroxy-6-ketononatrienedioate + H2O <=> 2-Hydroxy-2,4-pentadienoate + Fumarate (R06789, EC 3.7.1.14). Catalysed by 2-hydroxy-6-oxonona-2,4-dienedioate hydrolase: FRZ67_15340.
* (GlcA)2 (GlcNAc)1 (S)1 <=> (GlcA)1 (GlcNAc)1 (S)1. G13040 + H2O <=> G09660 + D-Glucuronate (R07818, EC 3.2.1.31). Catalysed by beta-glucuronidase: FRZ67_00290.
* 3,4-Dihydroxy-L-phenylalanine <=> 4,5-seco-Dopa. 3,4-Dihydroxy-L-phenylalanine + Oxygen <=> 4,5-seco-Dopa (R08836, EC 1.13.11.-). Catalysed by 4,5-DOPA dioxygenase extradiol: ygiD (FRZ67_10460).
* Coproporphyrin III <=> Fe-coproporphyrin III. Fe-coproporphyrin III + 2 H+ <=> Coproporphyrin III + Fe2+ (R11329, EC 4.99.1.9). Catalysed by protoporphyrin/coproporphyrin ferrochelatase: FRZ67_11815.
* (Z)-But-2-ene-1,2,3-tricarboxylate <=> (2S,3R)-3-Hydroxybutane-1,2,3-tricarboxylate. (2S,3R)-3-Hydroxybutane-1,2,3-tricarboxylate <=> (Z)-But-2-ene-1,2,3-tricarboxylate + H2O (R04425, EC 4.2.1.99). Catalysed by aconitate hydratase A / 2-methylisocitrate dehydratase: FRZ67_16730.
* L-Leucine <=> 4-Methyl-2-oxopentanoate. L-Leucine + 2-Oxoglutarate <=> 4-Methyl-2-oxopentanoate + L-Glutamate (R01090, EC 2.6.1.42). Catalysed by branched-chain amino acid aminotransferase: FRZ67_07285, FRZ67_07495, FRZ67_08705.
* 4-Methyl-2-oxopentanoate + Thiamin diphosphate <=> 3-Methyl-1-hydroxybutyl-ThPP + CO2 (R07601, EC 1.2.4.4). Catalysed by 2-oxoisovalerate dehydrogenase E1 component: FRZ67_00475, FRZ67_09980.
* 3-Methyl-1-hydroxybutyl-ThPP + Enzyme N6-(lipoyl)lysine <=> [Dihydrolipoyllysine-residue (2-methylpropanoyl)transferase] S-(3-methylbutanoyl)dihydrolipoyllysine + Thiamin diphosphate (R07602, EC 1.2.4.4). Catalysed by 2-oxoisovalerate dehydrogenase E1 component: FRZ67_00475, FRZ67_09980.
* 3-Methylcrotonyl-CoA <=> 3-Methylglutaconyl-CoA. ATP + 3-Methylcrotonyl-CoA + HCO3- <=> ADP + Orthophosphate + 3-Methylglutaconyl-CoA (R04138, EC 6.4.1.4). Catalysed by 3-methylcrotonyl-CoA carboxylase beta subunit: FRZ67_22615.
* (S)-3-Hydroxy-3-methylglutaryl-CoA <=> Acetoacetate. (S)-3-Hydroxy-3-methylglutaryl-CoA <=> Acetyl-CoA + Acetoacetate (R01360, EC 4.1.3.4). Catalysed by hydroxymethylglutaryl-CoA lyase: FRZ67_20270.
* GDP-mannose <=> GDP-L-galactose (R00889, EC 5.1.3.18). Catalysed by GDP-D-mannose 3', 5'-epimerase: FRZ67_06970.
* Oxaloacetate <=> L-Aspartate. L-Aspartate + 2-Oxoglutarate <=> Oxaloacetate + L-Glutamate (R00355, EC 2.6.1.1). Catalysed by aspartate aminotransferase: FRZ67_02980, FRZ67_20250.
* Coenzyme M 7-mercaptoheptanoylthreonine-phosphate heterodisulfide <=> Coenzyme B + Coenzyme M. Coenzyme M 7-mercaptoheptanoylthreonine-phosphate heterodisulfide + Dihydromethanophenazine <=> Coenzyme B + Coenzyme M + Methanophenazine (R04540, EC 1.8.98.1). Catalysed by heterodisulfide reductase subunit D: FRZ67_22330.
* Anthraniloyl-CoA <=> 2-Methylquinolin-4-ol. Anthraniloyl-CoA + 2 Malonyl-CoA <=> 2-Methylquinolin-4-ol + 3 CO2 + 3 CoA (R12049, EC 2.3.1.-). Catalysed by acyl carrier protein: FRZ67_02675, FRZ67_12545, FRZ67_19870, FRZ67_19930, FRZ67_19975.
* Indoleglycerol phosphate <=> Indole. Indoleglycerol phosphate <=> Indole + D-Glyceraldehyde 3-phosphate (R02340, EC 4.2.1.20). Catalysed by tryptophan synthase alpha chain: FRZ67_02415; tryptophan synthase beta chain: trpB.
* Acetate <=> Acetyl-CoA. ATP + Acetate + CoA <=> AMP + Diphosphate + Acetyl-CoA (R00235, EC 6.2.1.1). Catalysed by acetyl-CoA synthetase: acsA (FRZ67_02640), acs (FRZ67_14710).
* L-Gulonate <=> L-Gulono-1,4-lactone. L-Gulono-1,4-lactone + H2O <=> L-Gulonate (R02933, EC 3.1.1.17). Catalysed by gluconolactonase: FRZ67_04800, FRZ67_04870, FRZ67_17075.
